Biosynthesis of amino acids - Serratia fonticola DSM 4576
KEGG pathway sfw01230
Organism: Serratia fonticola DSM 4576 (Prokaryotes > Bacteria > Enterobacteria > Serratia)
The steps and any description are KEGG's general ones. This genome's genes are matched to them by orthology.
Class: Pathway map

Valine/isoleucine biosynthesis, pyruvate => valine / 2-oxobutanoate => isoleucine (module M00019, complete in this genome):
1. Pyruvate => (S)-2-Acetolactate. (S)-2-Acetolactate + CO2 <=> 2 Pyruvate (R00226, EC 2.2.1.6). Catalysed by acetolactate synthase I/II/III large subunit: WN53_02560, WN53_06800, WN53_11930, WN53_11995; acetolactate synthase I/III small subunit: WN53_11925, ilvH (WN53_12000); acetolactate synthase II small subunit: ilvM (WN53_06795).
2. (S)-2-Acetolactate <=> 3-Hydroxy-3-methyl-2-oxobutanoic acid (R05071, EC 1.1.1.86). Catalysed by ketol-acid reductoisomerase: WN53_06765.
3. 3-Hydroxy-3-methyl-2-oxobutanoic acid => (R)-2,3-Dihydroxy-3-methylbutanoate. (R)-2,3-Dihydroxy-3-methylbutanoate + NADP+ <=> 3-Hydroxy-3-methyl-2-oxobutanoic acid + NADPH + H+ (R04440, EC 1.1.1.86). Catalysed by ketol-acid reductoisomerase: WN53_06765.
- Alternative to steps 2-3: (S)-2-Acetolactate => (R)-2,3-Dihydroxy-3-methylbutanoate. (R)-2,3-Dihydroxy-3-methylbutanoate + NADP+ <=> (S)-2-Acetolactate + NADPH + H+ (R04439, EC 1.1.1.86). Catalysed by ketol-acid reductoisomerase: WN53_06765.
4. (R)-2,3-Dihydroxy-3-methylbutanoate => 3-Methyl-2-oxobutanoic acid. (R)-2,3-Dihydroxy-3-methylbutanoate <=> 3-Methyl-2-oxobutanoic acid + H2O (R04441, EC 4.2.1.9). Catalysed by dihydroxy-acid dehydratase: WN53_06785.
5. 3-Methyl-2-oxobutanoic acid <=> L-Valine. L-Valine + 2-Oxoglutarate <=> 3-Methyl-2-oxobutanoic acid + L-Glutamate (R01214, EC 2.6.1.42). Catalysed by branched-chain amino acid aminotransferase: WN53_06790.
6. New starting compound: 2-Oxobutanoate => (S)-2-Aceto-2-hydroxybutanoate. Pyruvate + 2-Oxobutanoate <=> (S)-2-Aceto-2-hydroxybutanoate + CO2 (R08648, EC 2.2.1.6). Catalysed by acetolactate synthase I/II/III large subunit: WN53_02560, WN53_06800, WN53_11930, WN53_11995; acetolactate synthase I/III small subunit: WN53_11925, ilvH; acetolactate synthase II small subunit: ilvM.
7. (S)-2-Aceto-2-hydroxybutanoate <=> (R)-3-Hydroxy-3-methyl-2-oxopentanoate (R05069, EC 1.1.1.86). Catalysed by ketol-acid reductoisomerase: WN53_06765.
8. (R)-3-Hydroxy-3-methyl-2-oxopentanoate => (R)-2,3-Dihydroxy-3-methylpentanoate. (R)-2,3-Dihydroxy-3-methylpentanoate + NADP+ <=> (R)-3-Hydroxy-3-methyl-2-oxopentanoate + NADPH + H+ (R05068, EC 1.1.1.86). Catalysed by ketol-acid reductoisomerase: WN53_06765.
9. (R)-2,3-Dihydroxy-3-methylpentanoate => (S)-3-Methyl-2-oxopentanoic acid. (R)-2,3-Dihydroxy-3-methylpentanoate <=> (S)-3-Methyl-2-oxopentanoic acid + H2O (R05070, EC 4.2.1.9). Catalysed by dihydroxy-acid dehydratase: WN53_06785.
10. (S)-3-Methyl-2-oxopentanoic acid <=> L-Isoleucine. L-Isoleucine + 2-Oxoglutarate <=> (S)-3-Methyl-2-oxopentanoic acid + L-Glutamate (R02199, EC 2.6.1.42). Catalysed by branched-chain amino acid aminotransferase: WN53_06790.

Lysine biosynthesis, succinyl-DAP pathway, aspartate => lysine (module M00016, complete in this genome):
1. L-Aspartate => 4-Phospho-L-aspartate. ATP + L-Aspartate <=> ADP + 4-Phospho-L-aspartate (R00480, EC 2.7.2.4). Catalysed by aspartate kinase: WN53_05515, WN53_20895; bifunctional aspartokinase / homoserine dehydrogenase 1: thrA (WN53_11715); bifunctional aspartokinase / homoserine dehydrogenase 2: metL (WN53_06995).
2. 4-Phospho-L-aspartate => L-Aspartate 4-semialdehyde. L-Aspartate 4-semialdehyde + Orthophosphate + NADP+ <=> 4-Phospho-L-aspartate + NADPH + H+ (R02291, EC 1.2.1.11). Catalysed by aspartate-semialdehyde dehydrogenase: WN53_06395.
3. L-Aspartate 4-semialdehyde => (2S,4S)-4-Hydroxy-2,3,4,5-tetrahydrodipicolinate. L-Aspartate 4-semialdehyde + Pyruvate <=> (2S,4S)-4-Hydroxy-2,3,4,5-tetrahydrodipicolinate + H2O (R10147, EC 4.3.3.7). Catalysed by 4-hydroxy-tetrahydrodipicolinate synthase: WN53_00275, WN53_20295.
4. (2S,4S)-4-Hydroxy-2,3,4,5-tetrahydrodipicolinate => 2,3,4,5-Tetrahydrodipicolinate. 2,3,4,5-Tetrahydrodipicolinate + NAD+ + H2O <=> (2S,4S)-4-Hydroxy-2,3,4,5-tetrahydrodipicolinate + NADH + H+ (R04198, EC 1.17.1.8). Catalysed by 4-hydroxy-tetrahydrodipicolinate reductase: WN53_11810. Alternatively: 2,3,4,5-Tetrahydrodipicolinate + NADP+ + H2O <=> (2S,4S)-4-Hydroxy-2,3,4,5-tetrahydrodipicolinate + NADPH + H+ (R04199, EC 1.17.1.8). Catalysed by 4-hydroxy-tetrahydrodipicolinate reductase: WN53_11810.
5. 2,3,4,5-Tetrahydrodipicolinate => N-Succinyl-2-L-amino-6-oxoheptanedioate. Succinyl-CoA + 2,3,4,5-Tetrahydrodipicolinate + H2O <=> CoA + N-Succinyl-2-L-amino-6-oxoheptanedioate (R04365, EC 2.3.1.117). Catalysed by 2,3,4,5-tetrahydropyridine-2,6-dicarboxylate N-succinyltransferase: dapD (WN53_01760).
6. N-Succinyl-2-L-amino-6-oxoheptanedioate => N-Succinyl-LL-2,6-diaminoheptanedioate. N-Succinyl-LL-2,6-diaminoheptanedioate + 2-Oxoglutarate <=> N-Succinyl-2-L-amino-6-oxoheptanedioate + L-Glutamate (R04475, EC 2.6.1.17). Catalysed by acetylornithine/N-succinyldiaminopimelate aminotransferase: argD (WN53_06060).
7. N-Succinyl-LL-2,6-diaminoheptanedioate => LL-2,6-Diaminoheptanedioate. N-Succinyl-LL-2,6-diaminoheptanedioate + H2O <=> Succinate + LL-2,6-Diaminoheptanedioate (R02734, EC 3.5.1.18). Catalysed by succinyl-diaminopimelate desuccinylase: WN53_00175.
8. LL-2,6-Diaminoheptanedioate <=> meso-2,6-Diaminoheptanedioate (R02735, EC 5.1.1.7). Catalysed by diaminopimelate epimerase: dapF (WN53_09330).
9. meso-2,6-Diaminoheptanedioate => L-Lysine. meso-2,6-Diaminoheptanedioate <=> L-Lysine + CO2 (R00451, EC 4.1.1.20). Catalysed by diaminopimelate decarboxylase: WN53_02000.

Methionine biosynthesis, aspartate => homoserine => methionine (module M00017, complete in this genome):
1. L-Aspartate => 4-Phospho-L-aspartate. Reaction R00480 (WN53_05515, WN53_20895, thrA, metL), as in step 1 of module M00016.
2. 4-Phospho-L-aspartate => L-Aspartate 4-semialdehyde. Reaction R02291 (WN53_06395), as in step 2 of module M00016.
3. L-Aspartate 4-semialdehyde => L-Homoserine. L-Homoserine + NAD+ <=> L-Aspartate 4-semialdehyde + NADH + H+ (R01773, EC 1.1.1.3). Catalysed by bifunctional aspartokinase / homoserine dehydrogenase 1: thrA; bifunctional aspartokinase / homoserine dehydrogenase 2: metL. Alternatively: L-Homoserine + NADP+ <=> L-Aspartate 4-semialdehyde + NADPH + H+ (R01775, EC 1.1.1.3). Catalysed by bifunctional aspartokinase / homoserine dehydrogenase 1: thrA; bifunctional aspartokinase / homoserine dehydrogenase 2: metL.
4. L-Homoserine => O-Succinyl-L-homoserine. Succinyl-CoA + L-Homoserine <=> CoA + O-Succinyl-L-homoserine (R01777, EC 2.3.1.46). Catalysed by homoserine O-succinyltransferase/O-acetyltransferase: WN53_05620.
5. O-Succinyl-L-homoserine => L-Cystathionine. O-Succinyl-L-homoserine + L-Cysteine <=> L-Cystathionine + Succinate (R03260, EC 2.5.1.48). Catalysed by cystathionine gamma-synthase: WN53_07000.
6. From the product of step 3: L-Homoserine => O-Phospho-L-homoserine. ATP + L-Homoserine <=> ADP + O-Phospho-L-homoserine (R01771, EC 2.7.1.39). Catalysed by homoserine kinase: WN53_11720.
7. O-Phospho-L-homoserine => L-Cystathionine. Reaction R13363. No gene is listed for this step.
8. L-Cystathionine => L-Homocysteine. L-Cystathionine + H2O <=> L-Homocysteine + Ammonia + Pyruvate (R01286, EC 4.4.1.13). Catalysed by cysteine-S-conjugate beta-lyase: WN53_10855; cysteine-S-conjugate beta-lyase: WN53_11175, WN53_16235, WN53_20450.
9. L-Homocysteine => L-Methionine. 5-Methyltetrahydrofolate + L-Homocysteine <=> Tetrahydrofolate + L-Methionine (R00946, EC 2.1.1.13). Catalysed by 5-methyltetrahydrofolate--homocysteine methyltransferase: metH (WN53_05555). Alternatively: 5-Methyltetrahydropteroyltri-L-glutamate + L-Homocysteine <=> Tetrahydropteroyltri-L-glutamate + L-Methionine (R04405, EC 2.1.1.14). Catalysed by 5-methyltetrahydropteroyltriglutamate--homocysteine methyltransferase: WN53_09630.

Histidine biosynthesis, PRPP => histidine (module M00026, complete in this genome):
1. 5-Phospho-alpha-D-ribose 1-diphosphate => 1-(5-Phospho-D-ribosyl)-ATP. 1-(5-Phospho-D-ribosyl)-ATP + Diphosphate <=> ATP + 5-Phospho-alpha-D-ribose 1-diphosphate (R01071, EC 2.4.2.17). Catalysed by ATP phosphoribosyltransferase: hisG (WN53_17370).
2. 1-(5-Phospho-D-ribosyl)-ATP => Phosphoribosyl-AMP. 1-(5-Phospho-D-ribosyl)-ATP + H2O <=> Phosphoribosyl-AMP + Diphosphate (R04035, EC 3.6.1.31). Catalysed by phosphoribosyl-AMP cyclohydrolase / phosphoribosyl-ATP pyrophosphohydrolase: WN53_17335.
3. Phosphoribosyl-AMP => 5-(5-Phospho-D-ribosylaminoformimino)-1-(5-phosphoribosyl)-imidazole-4-carboxamide. Phosphoribosyl-AMP + H2O <=> 5-(5-Phospho-D-ribosylaminoformimino)-1-(5-phosphoribosyl)-imidazole-4-carboxamide (R04037, EC 3.5.4.19). Catalysed by phosphoribosyl-AMP cyclohydrolase / phosphoribosyl-ATP pyrophosphohydrolase: WN53_17335.
4. 5-(5-Phospho-D-ribosylaminoformimino)-1-(5-phosphoribosyl)-imidazole-4-carboxamide <=> N-(5'-Phospho-D-1'-ribulosylformimino)-5-amino-1-(5''-phospho-D-ribosyl)-4-imidazolecarboxamide (R04640, EC 5.3.1.16). Catalysed by phosphoribosylformimino-5-aminoimidazole carboxamide ribotide isomerase: WN53_17345.
5. N-(5'-Phospho-D-1'-ribulosylformimino)-5-amino-1-(5''-phospho-D-ribosyl)-4-imidazolecarboxamide => D-erythro-1-(Imidazol-4-yl)glycerol 3-phosphate. N-(5'-Phospho-D-1'-ribulosylformimino)-5-amino-1-(5''-phospho-D-ribosyl)-4-imidazolecarboxamide + L-Glutamine <=> D-erythro-1-(Imidazol-4-yl)glycerol 3-phosphate + 1-(5'-Phosphoribosyl)-5-amino-4-imidazolecarboxamide + L-Glutamate (R04558, EC 4.3.2.10). Catalysed by imidazole glycerol-phosphate synthase subunit HisF: WN53_17340; imidazole glycerol-phosphate synthase subunit HisH: hisH (WN53_17350).
6. D-erythro-1-(Imidazol-4-yl)glycerol 3-phosphate => 3-(Imidazol-4-yl)-2-oxopropyl phosphate. D-erythro-1-(Imidazol-4-yl)glycerol 3-phosphate <=> 3-(Imidazol-4-yl)-2-oxopropyl phosphate + H2O (R03457, EC 4.2.1.19). Catalysed by imidazoleglycerol-phosphate dehydratase / histidinol-phosphatase: WN53_17355.
7. 3-(Imidazol-4-yl)-2-oxopropyl phosphate => L-Histidinol phosphate. L-Histidinol phosphate + 2-Oxoglutarate <=> 3-(Imidazol-4-yl)-2-oxopropyl phosphate + L-Glutamate (R03243, EC 2.6.1.9). Catalysed by histidinol-phosphate aminotransferase: WN53_17360.
8. L-Histidinol phosphate => L-Histidinol. L-Histidinol phosphate + H2O <=> L-Histidinol + Orthophosphate (R03013, EC 3.1.3.15). Catalysed by imidazoleglycerol-phosphate dehydratase / histidinol-phosphatase: WN53_17355.
9. L-Histidinol => L-Histidinal. L-Histidinol + NAD+ <=> L-Histidinal + NADH + H+ (R03012, EC 1.1.1.23). Catalysed by histidinol dehydrogenase: hisD (WN53_17365).
10. L-Histidinal => L-Histidine. L-Histidinal + H2O + NAD+ <=> L-Histidine + NADH + H+ (R01163, EC 1.1.1.23). Catalysed by histidinol dehydrogenase: hisD.

Shikimate pathway, phosphoenolpyruvate + erythrose-4P => chorismate (module M00022, complete in this genome):
1. Phosphoenolpyruvate + D-Erythrose 4-phosphate => 2-Dehydro-3-deoxy-D-arabino-heptonate 7-phosphate. Phosphoenolpyruvate + D-Erythrose 4-phosphate + H2O <=> 2-Dehydro-3-deoxy-D-arabino-heptonate 7-phosphate + Orthophosphate (R01826, EC 2.5.1.54). Catalysed by 3-deoxy-7-phosphoheptulonate synthase: WN53_03335, WN53_13230, WN53_15895, WN53_20045.
2. 2-Dehydro-3-deoxy-D-arabino-heptonate 7-phosphate => 3-Dehydroquinate. 2-Dehydro-3-deoxy-D-arabino-heptonate 7-phosphate <=> 3-Dehydroquinate + Orthophosphate (R03083, EC 4.2.3.4). Catalysed by 3-dehydroquinate synthase: aroB (WN53_06175).
3. 3-Dehydroquinate => 3-Dehydroshikimate. 3-Dehydroquinate <=> 3-Dehydroshikimate + H2O (R03084, EC 4.2.1.10). Catalysed by 3-dehydroquinate dehydratase I: WN53_13735; 3-dehydroquinate dehydratase II: WN53_05185.
4. 3-Dehydroshikimate => Shikimate. Shikimate + NADP+ <=> 3-Dehydroshikimate + NADPH + H+ (R02413, EC 1.1.1.25). Catalysed by shikimate dehydrogenase: WN53_05660.
5. Shikimate => Shikimate 3-phosphate. ATP + Shikimate <=> ADP + Shikimate 3-phosphate (R02412, EC 2.7.1.71). Catalysed by shikimate kinase: aroK (WN53_06180), WN53_13995.
6. Shikimate 3-phosphate => 5-O-(1-Carboxyvinyl)-3-phosphoshikimate. Phosphoenolpyruvate + Shikimate 3-phosphate <=> Orthophosphate + 5-O-(1-Carboxyvinyl)-3-phosphoshikimate (R03460, EC 2.5.1.19). Catalysed by 3-phosphoshikimate 1-carboxyvinyltransferase: WN53_17810.
7. 5-O-(1-Carboxyvinyl)-3-phosphoshikimate => Chorismate. 5-O-(1-Carboxyvinyl)-3-phosphoshikimate <=> Chorismate + Orthophosphate (R01714, EC 4.2.3.5). Catalysed by chorismate synthase: WN53_26120.

Tryptophan biosynthesis, chorismate => tryptophan (module M00023, complete in this genome):
1. Chorismate => Anthranilate. Chorismate + Ammonia <=> Anthranilate + Pyruvate + H2O (R00985, EC 4.1.3.27). Catalysed by anthranilate synthase component I: WN53_22105; anthranilate synthase component II: WN53_22110. Alternatively: Chorismate + L-Glutamine <=> Anthranilate + Pyruvate + L-Glutamate (R00986, EC 4.1.3.27). Catalysed by anthranilate synthase component I: WN53_22105; anthranilate synthase component II: WN53_22110.
2. Anthranilate => N-(5-Phospho-D-ribosyl)anthranilate. N-(5-Phospho-D-ribosyl)anthranilate + Diphosphate <=> Anthranilate + 5-Phospho-alpha-D-ribose 1-diphosphate (R01073, EC 2.4.2.18). Catalysed by anthranilate phosphoribosyltransferase: WN53_22115.
3. N-(5-Phospho-D-ribosyl)anthranilate <=> 1-(2-Carboxyphenylamino)-1-deoxy-D-ribulose 5-phosphate (R03509, EC 5.3.1.24). Catalysed by indole-3-glycerol phosphate synthase / phosphoribosylanthranilate isomerase: WN53_22120.
4. 1-(2-Carboxyphenylamino)-1-deoxy-D-ribulose 5-phosphate => Indoleglycerol phosphate. 1-(2-Carboxyphenylamino)-1-deoxy-D-ribulose 5-phosphate <=> Indoleglycerol phosphate + CO2 + H2O (R03508, EC 4.1.1.48). Catalysed by indole-3-glycerol phosphate synthase / phosphoribosylanthranilate isomerase: WN53_22120.
5. Indoleglycerol phosphate => L-Tryptophan. L-Serine + Indoleglycerol phosphate <=> L-Tryptophan + D-Glyceraldehyde 3-phosphate + H2O (R02722, EC 4.2.1.20). Catalysed by tryptophan synthase alpha chain: WN53_22130; tryptophan synthase beta chain: WN53_22125.

Glycolysis, core module involving three-carbon compounds (module M00002, complete in this genome):
1. Glycerone phosphate <=> D-Glyceraldehyde 3-phosphate. D-Glyceraldehyde 3-phosphate <=> Glycerone phosphate (R01015, EC 5.3.1.1). Catalysed by triosephosphate isomerase (TIM): WN53_07100.
2. D-Glyceraldehyde 3-phosphate <=> 3-Phospho-D-glyceroyl phosphate. D-Glyceraldehyde 3-phosphate + Orthophosphate + NAD+ <=> 3-Phospho-D-glyceroyl phosphate + NADH + H+ (R01061, EC 1.2.1.12). Catalysed by glyceraldehyde 3-phosphate dehydrogenase (phosphorylating): WN53_22370, WN53_24435.
3. 3-Phospho-D-glyceroyl phosphate <=> 3-Phospho-D-glycerate. ATP + 3-Phospho-D-glycerate <=> ADP + 3-Phospho-D-glyceroyl phosphate (R01512, EC 2.7.2.3). Catalysed by phosphoglycerate kinase: WN53_02480.
4. 3-Phospho-D-glycerate <=> 2-Phospho-D-glycerate. 2-Phospho-D-glycerate <=> 3-Phospho-D-glycerate (R01518, EC 5.4.2.11, 5.4.2.12). Catalysed by 2,3-bisphosphoglycerate-dependent phosphoglycerate mutase: gpmA (WN53_15910); 2,3-bisphosphoglycerate-independent phosphoglycerate mutase: WN53_07225; 2,3-bisphosphoglycerate-dependent phosphoglycerate mutase: WN53_11690.
5. 2-Phospho-D-glycerate <=> Phosphoenolpyruvate. 2-Phospho-D-glycerate <=> Phosphoenolpyruvate + H2O (R00658, EC 4.2.1.11). Catalysed by enolase 1/2/3: eno (WN53_12525).
6. Phosphoenolpyruvate => Pyruvate. ATP + Pyruvate <=> ADP + Phosphoenolpyruvate (R00200, EC 2.7.1.40). Catalysed by pyruvate kinase: WN53_20120, WN53_22620.

Ornithine biosynthesis, glutamate => ornithine (module M00028, complete in this genome):
1. L-Glutamate => N-Acetyl-L-glutamate. Acetyl-CoA + L-Glutamate <=> CoA + N-Acetyl-L-glutamate (R00259, EC 2.3.1.1). Catalysed by amino-acid N-acetyltransferase: WN53_01895.
2. N-Acetyl-L-glutamate => N-Acetyl-L-glutamate 5-phosphate. ATP + N-Acetyl-L-glutamate <=> ADP + N-Acetyl-L-glutamate 5-phosphate (R02649, EC 2.7.2.8). Catalysed by acetylglutamate kinase: WN53_06940.
3. N-Acetyl-L-glutamate 5-phosphate => N-Acetyl-L-glutamate 5-semialdehyde. N-Acetyl-L-glutamate 5-semialdehyde + Orthophosphate + NADP+ <=> N-Acetyl-L-glutamate 5-phosphate + NADPH + H+ (R03443, EC 1.2.1.38). Catalysed by N-acetyl-gamma-glutamyl-phosphate reductase: WN53_06945.
4. N-Acetyl-L-glutamate 5-semialdehyde => N-Acetylornithine. N-Acetylornithine + 2-Oxoglutarate <=> N-Acetyl-L-glutamate 5-semialdehyde + L-Glutamate (R02283, EC 2.6.1.11). Catalysed by acetylornithine/N-succinyldiaminopimelate aminotransferase: argD.
5. N-Acetylornithine => L-Ornithine. N-Acetylornithine + H2O <=> Acetate + L-Ornithine (R00669, EC 3.5.1.16). Catalysed by acetylornithine deacetylase: WN53_06950.

Pentose phosphate pathway, non-oxidative phase, fructose-6P => ribose-5P (module M00007, complete in this genome):
1. D-Fructose 6-phosphate + D-Glyceraldehyde 3-phosphate <=> D-Erythrose 4-phosphate + D-Xylulose 5-phosphate (R01067, EC 2.2.1.1). Catalysed by transketolase: WN53_02550, WN53_22025, WN53_22030, WN53_25715.
2. D-Erythrose 4-phosphate + D-Fructose 6-phosphate <=> Sedoheptulose 7-phosphate + D-Glyceraldehyde 3-phosphate. Sedoheptulose 7-phosphate + D-Glyceraldehyde 3-phosphate <=> D-Erythrose 4-phosphate + D-Fructose 6-phosphate (R08575, EC 2.2.1.2). Catalysed by transaldolase: WN53_00070, WN53_11740.
3. Sedoheptulose 7-phosphate + D-Glyceraldehyde 3-phosphate <=> D-Ribose 5-phosphate + D-Xylulose 5-phosphate (R01641, EC 2.2.1.1). Catalysed by transketolase: WN53_02550, WN53_22025, WN53_22030, WN53_25715.
4. D-Xylulose 5-phosphate <=> D-Ribulose 5-phosphate. D-Ribulose 5-phosphate <=> D-Xylulose 5-phosphate (R01529, EC 5.1.3.1). Catalysed by ribulose-phosphate 3-epimerase: WN53_06160, WN53_25705.
5. D-Ribulose 5-phosphate <=> D-Ribose 5-phosphate. D-Ribose 5-phosphate <=> D-Ribulose 5-phosphate (R01056, EC 5.3.1.6). Catalysed by ribose 5-phosphate isomerase A: WN53_02430; ribose 5-phosphate isomerase B: WN53_00065, WN53_25700.

Serine biosynthesis, glycerate-3P => serine (module M00020, complete in this genome):
1. 3-Phospho-D-glycerate <=> 3-Phosphonooxypyruvate. 3-Phospho-D-glycerate + NAD+ <=> 3-Phosphonooxypyruvate + NADH + H+ (R01513, EC 1.1.1.95). Catalysed by D-3-phosphoglycerate dehydrogenase / 2-oxoglutarate reductase: WN53_02420.
2. 3-Phosphonooxypyruvate <=> O-Phospho-L-serine. O-Phospho-L-serine + 2-Oxoglutarate <=> 3-Phosphonooxypyruvate + L-Glutamate (R04173, EC 2.6.1.52). Catalysed by phosphoserine aminotransferase: WN53_17805.
3. O-Phospho-L-serine => L-Serine. O-Phospho-L-serine + H2O <=> L-Serine + Orthophosphate (R00582, EC 3.1.3.3). Catalysed by phosphoserine phosphatase: serB (WN53_11625).

Phenylalanine biosynthesis, chorismate => phenylpyruvate => phenylalanine (module M00024, complete in this genome):
1. Chorismate <=> Prephenate (R01715, EC 5.4.99.5). Catalysed by chorismate mutase / prephenate dehydratase: pheA (WN53_13240); chorismate mutase / prephenate dehydrogenase: tyrA (WN53_13235).
2. Prephenate => Phenylpyruvate. Prephenate <=> Phenylpyruvate + H2O + CO2 (R01373, EC 4.2.1.51, 4.2.1.91). Catalysed by cyclohexadienyl dehydratase: WN53_05390; chorismate mutase / prephenate dehydratase: pheA.
3. Phenylpyruvate => L-Phenylalanine. L-Phenylalanine + 2-Oxoglutarate <=> Phenylpyruvate + L-Glutamate (R00694, EC 2.6.1.1, 2.6.1.57, 2.6.1.9). Catalysed by aspartate aminotransferase: WN53_17920; histidinol-phosphate aminotransferase: WN53_17360; aromatic-amino-acid transaminase: WN53_05380, WN53_24275.

Tyrosine biosynthesis, chorismate => HPP => tyrosine (module M00025, complete in this genome):
1. Chorismate => Prephenate. Reaction R01715 (pheA, tyrA), as in step 1 of module M00024.
2. Prephenate => 3-(4-Hydroxyphenyl)pyruvate. Prephenate + NAD+ <=> 3-(4-Hydroxyphenyl)pyruvate + CO2 + NADH + H+ (R01728, EC 1.3.1.12). Catalysed by chorismate mutase / prephenate dehydrogenase: tyrA.
3. 3-(4-Hydroxyphenyl)pyruvate => L-Tyrosine. L-Tyrosine + 2-Oxoglutarate <=> 3-(4-Hydroxyphenyl)pyruvate + L-Glutamate (R00734, EC 2.6.1.1, 2.6.1.57, 2.6.1.9). Catalysed by aspartate aminotransferase: WN53_17920; histidinol-phosphate aminotransferase: WN53_17360; aromatic-amino-acid transaminase: WN53_05380, WN53_24275.

Citrate cycle, first carbon oxidation, oxaloacetate => 2-oxoglutarate (module M00010, complete in this genome):
1. Oxaloacetate + Acetyl-CoA => Citrate. Citrate + CoA <=> Acetyl-CoA + H2O + Oxaloacetate (R00351, EC 2.3.3.1). Catalysed by citrate synthase: gltA (WN53_15755).
2. Citrate => Isocitrate. Citrate <=> cis-Aconitate + H2O (R01325, EC 4.2.1.3). Catalysed by aconitate hydratase: WN53_22055; aconitate hydratase 2 / 2-methylisocitrate dehydratase: WN53_02875. Then: Isocitrate <=> cis-Aconitate + H2O (R01900, EC 4.2.1.3). Catalysed by aconitate hydratase: WN53_22055; aconitate hydratase 2 / 2-methylisocitrate dehydratase: WN53_02875. Alternatively: Citrate <=> Isocitrate (R01324, EC 4.2.1.3). Catalysed by aconitate hydratase: WN53_22055; aconitate hydratase 2 / 2-methylisocitrate dehydratase: WN53_02875.
3. Isocitrate => 2-Oxoglutarate. Isocitrate + NADP+ <=> Oxalosuccinate + NADPH + H+ (R01899, EC 1.1.1.42). Catalysed by isocitrate dehydrogenase: WN53_19510. Then: Oxalosuccinate <=> 2-Oxoglutarate + CO2 (R00268, EC 1.1.1.42). Catalysed by isocitrate dehydrogenase: WN53_19510. Alternatively: Isocitrate + NADP+ <=> 2-Oxoglutarate + CO2 + NADPH + H+ (R00267, EC 1.1.1.42). Catalysed by isocitrate dehydrogenase: WN53_19510.

Proline biosynthesis, glutamate => proline (module M00015, complete in this genome):
1. L-Glutamate => L-Glutamyl 5-phosphate. ATP + L-Glutamate <=> ADP + L-Glutamyl 5-phosphate (R00239, EC 2.7.2.11). Catalysed by glutamate 5-kinase: WN53_13630.
2. L-Glutamyl 5-phosphate => L-Glutamate 5-semialdehyde. L-Glutamate 5-semialdehyde + Orthophosphate + NADP+ <=> L-Glutamyl 5-phosphate + NADPH + H+ (R03313, EC 1.2.1.41). Catalysed by glutamate-5-semialdehyde dehydrogenase: WN53_13635.
3. L-Glutamate 5-semialdehyde => (S)-1-Pyrroline-5-carboxylate. L-Glutamate 5-semialdehyde <=> (S)-1-Pyrroline-5-carboxylate + H2O (R03314). Non-enzymatic.
4. (S)-1-Pyrroline-5-carboxylate => L-Proline. L-Proline + NADP+ <=> (S)-1-Pyrroline-5-carboxylate + NADPH + H+ (R01251, EC 1.5.1.2). Catalysed by pyrroline-5-carboxylate reductase: WN53_03020.

Arginine biosynthesis, ornithine => arginine (module M00844, complete in this genome):
1. Carbamoyl phosphate + L-Ornithine => L-Citrulline. Carbamoyl phosphate + L-Ornithine <=> Orthophosphate + L-Citrulline (R01398, EC 2.1.3.3). Catalysed by ornithine carbamoyltransferase: WN53_10980.
2. L-Citrulline + L-Aspartate => N-(L-Arginino)succinate. ATP + L-Citrulline + L-Aspartate <=> AMP + Diphosphate + N-(L-Arginino)succinate (R01954, EC 6.3.4.5). Catalysed by argininosuccinate synthase: WN53_06935.
3. N-(L-Arginino)succinate => L-Arginine + Fumarate. N-(L-Arginino)succinate <=> Fumarate + L-Arginine (R01086, EC 4.3.2.1). Catalysed by argininosuccinate lyase: WN53_06930.

Cysteine biosynthesis, serine => cysteine (module M00021, complete in this genome):
1. L-Serine => O-Acetyl-L-serine. L-Serine + Acetyl-CoA <=> O-Acetyl-L-serine + CoA (R00586, EC 2.3.1.30). Catalysed by serine O-acetyltransferase: cysE (WN53_07200).
2. O-Acetyl-L-serine + Hydrogen sulfide => L-Cysteine. O-Acetyl-L-serine + Hydrogen sulfide <=> L-Cysteine + Acetate (R00897, EC 2.5.1.47). Catalysed by cysteine synthase: WN53_14350, WN53_26565.

Isoleucine biosynthesis, pyruvate => 2-oxobutanoate (module M00535, partly present):
1. Pyruvate => (R)-2-Methylmalate. Reaction R07399. No gene is listed for this step.
2. (R)-2-Methylmalate => 2-Methylmaleate. (R)-2-Methylmalate <=> 2-Methylmaleate + H2O (R03896, EC 4.2.1.35). Catalysed by 3-isopropylmalate/(R)-2-methylmalate dehydratase large subunit: WN53_11970; 3-isopropylmalate/(R)-2-methylmalate dehydratase small subunit: leuD (WN53_11965).
3. 2-Methylmaleate => D-erythro-3-Methylmalate. 2-Methylmaleate + H2O <=> D-erythro-3-Methylmalate (R03898, EC 4.2.1.35). Catalysed by 3-isopropylmalate/(R)-2-methylmalate dehydratase large subunit: WN53_11970; 3-isopropylmalate/(R)-2-methylmalate dehydratase small subunit: leuD.
4. D-erythro-3-Methylmalate => 2-Oxobutanoate. 2-Oxobutanoate + CO2 + NADH + H+ <=> D-erythro-3-Methylmalate + NAD+ (R00994, EC 1.1.1.85). Catalysed by 3-isopropylmalate dehydrogenase: WN53_11975.

Cysteine biosynthesis, methionine => cysteine (module M00609, partly present):
1. L-Methionine => S-Adenosyl-L-methionine. Orthophosphate + Diphosphate + S-Adenosyl-L-methionine <=> ATP + L-Methionine + H2O (R00177, EC 2.5.1.6). Catalysed by S-adenosylmethionine synthetase: WN53_02665.
2. S-Adenosyl-L-methionine => S-Adenosyl-L-homocysteine. Reaction R10404. No gene is listed for this step.
3. S-Adenosyl-L-homocysteine => S-Ribosyl-L-homocysteine. S-Adenosyl-L-homocysteine + H2O <=> S-Ribosyl-L-homocysteine + Adenine (R00194, EC 3.2.2.9). Catalysed by adenosylhomocysteine nucleosidase: WN53_12335.
4. S-Ribosyl-L-homocysteine => L-Homocysteine. S-Ribosyl-L-homocysteine <=> (S)-4,5-Dihydroxypentane-2,3-dione + L-Homocysteine (R01291, EC 4.4.1.21). Catalysed by S-ribosylhomocysteine lyase: WN53_13165.
5. L-Homocysteine => L-Cystathionine. Reaction R10305. No gene is listed for this step.
6. L-Cystathionine => L-Cysteine. Reaction R01001. No gene is listed for this step.

Formaldehyde assimilation, ribulose monophosphate pathway (module M00345, partly present):
1. D-Ribulose 5-phosphate + Formaldehyde <=> D-arabino-Hex-3-ulose 6-phosphate. Reaction R05338. No gene is listed for this step.
2. D-arabino-Hex-3-ulose 6-phosphate <=> D-Fructose 6-phosphate. Reaction R05339. No gene is listed for this step.
3. D-Fructose 6-phosphate <=> D-Fructose 1,6-bisphosphate. ATP + D-Fructose 6-phosphate <=> ADP + D-Fructose 1,6-bisphosphate (R00756, EC 2.7.1.11). Catalysed by 6-phosphofructokinase 1: WN53_07110.
4. D-Fructose 1,6-bisphosphate <=> D-Glyceraldehyde 3-phosphate. D-Fructose 1,6-bisphosphate <=> Glycerone phosphate + D-Glyceraldehyde 3-phosphate (R01068, EC 4.1.2.13). Catalysed by fructose-bisphosphate aldolase, class II: kbaY (WN53_01440), WN53_02475; fructose-bisphosphate aldolase, class I: WN53_00515.

Further reactions:
- N-Acetyl-L-citrulline => L-Citrulline. N-Acetyl-L-citrulline + H2O <=> Acetate + L-Citrulline (R09107, EC 3.5.1.16). Catalysed by acetylornithine deacetylase: WN53_06950.
- L-Threonine => 2-Oxobutanoate. L-Threonine <=> 2-Oxobutanoate + Ammonia (R00996, EC 4.3.1.19). Catalysed by threonine dehydratase: WN53_06780.
- O-Phospho-L-homoserine => L-Threonine. O-Phospho-L-homoserine + H2O <=> L-Threonine + Orthophosphate (R01466, EC 4.2.3.1). Catalysed by threonine synthase: WN53_11725.
- Prephenate => L-Arogenate. Oxaloacetate + L-Arogenate <=> L-Aspartate + Prephenate (R01731, EC 2.6.1.57). Catalysed by aromatic-amino-acid transaminase: WN53_05380, WN53_24275.
- L-Arogenate => L-Phenylalanine. L-Arogenate <=> L-Phenylalanine + H2O + CO2 (R00691, EC 4.2.1.51, 4.2.1.91). Catalysed by cyclohexadienyl dehydratase: WN53_05390; chorismate mutase / prephenate dehydratase: pheA.
- D-Ribose 5-phosphate => 5-Phospho-alpha-D-ribose 1-diphosphate. ATP + D-Ribose 5-phosphate <=> AMP + 5-Phospho-alpha-D-ribose 1-diphosphate (R01049, EC 2.7.6.1). Catalysed by ribose-phosphate pyrophosphokinase: WN53_05945, WN53_22985.
- L-Aspartate 4-semialdehyde => L-2,4-Diaminobutanoate. L-Glutamate + L-Aspartate 4-semialdehyde <=> 2-Oxoglutarate + L-2,4-Diaminobutanoate (R06977, EC 2.6.1.76). Catalysed by diaminobutyrate-2-oxoglutarate transaminase: WN53_20890.
- 3-Methyl-2-oxobutanoic acid => alpha-Isopropylmalate. alpha-Isopropylmalate + CoA <=> Acetyl-CoA + 3-Methyl-2-oxobutanoic acid + H2O (R01213, EC 2.3.3.13). Catalysed by 2-isopropylmalate synthase: WN53_11980, WN53_19075.
- alpha-Isopropylmalate => (2R,3S)-3-Isopropylmalate. (2R,3S)-3-Isopropylmalate <=> alpha-Isopropylmalate (R10170, EC 4.2.1.33). Catalysed by 3-isopropylmalate/(R)-2-methylmalate dehydratase large subunit: WN53_11970; 3-isopropylmalate/(R)-2-methylmalate dehydratase small subunit: leuD.
- (2R,3S)-3-Isopropylmalate => 4-Methyl-2-oxopentanoate. (2R,3S)-3-Isopropylmalate + NAD+ <=> 4-Methyl-2-oxopentanoate + CO2 + NADH + H+ (R10052, EC 1.1.1.85). Catalysed by 3-isopropylmalate dehydrogenase: WN53_11975.
- L-Aspartate <=> Oxaloacetate. L-Aspartate + 2-Oxoglutarate <=> Oxaloacetate + L-Glutamate (R00355, EC 2.6.1.1). Catalysed by aspartate aminotransferase: WN53_17920.
- L-Aspartate => L-Asparagine. ATP + L-Aspartate + Ammonia <=> AMP + Diphosphate + L-Asparagine (R00483, EC 6.3.1.1). Catalysed by aspartate--ammonia ligase: WN53_07705.
- L-Aspartate => L-Asparagine. ATP + L-Aspartate + L-Glutamine + H2O <=> AMP + Diphosphate + L-Asparagine + L-Glutamate (R00578, EC 6.3.5.4). Catalysed by asparagine synthase (glutamine-hydrolysing): asnB (WN53_15520).
- L-Glutamate => L-Glutamine. ATP + L-Glutamate + Ammonia <=> ADP + Orthophosphate + L-Glutamine (R00253, EC 6.3.1.2). Catalysed by glutamine synthetase: glnA (WN53_07560).
- L-Glutamine => L-Glutamate. 2 L-Glutamate + NADP+ <=> L-Glutamine + 2-Oxoglutarate + NADPH + H+ (R00114, EC 1.4.1.13). Catalysed by glutamate synthase (NADPH) large chain: gltB (WN53_04670); glutamate synthase (NADPH) small chain: WN53_04675.
- L-Threonine <=> Glycine. L-Threonine <=> Glycine + Acetaldehyde (R00751, EC 4.1.2.48). Catalysed by threonine aldolase: WN53_17620.
- Glycine <=> L-Serine. 5,10-Methylenetetrahydrofolate + Glycine + H2O <=> Tetrahydrofolate + L-Serine (R00945, EC 2.1.2.1). Catalysed by glycine hydroxymethyltransferase: WN53_00845.
- L-Serine => Pyruvate. L-Serine <=> Pyruvate + Ammonia (R00220, EC 4.3.1.17, 4.3.1.19). Catalysed by L-serine dehydratase: WN53_17435, WN53_23395; threonine dehydratase: WN53_06780.
- 2-Oxoglutarate <=> L-Glutamate. L-Alanine + 2-Oxoglutarate <=> Pyruvate + L-Glutamate (R00258, EC 2.6.1.2). Catalysed by alanine-synthesizing transaminase: WN53_25650.
- (S)-1-Pyrroline-5-carboxylate => L-Proline. L-Proline + NAD+ <=> (S)-1-Pyrroline-5-carboxylate + NADH + H+ (R01248, EC 1.5.1.2). Catalysed by pyrroline-5-carboxylate reductase: WN53_03020.
- O-Phospho-L-serine => L-Cysteine. O-Phospho-L-serine + Hydrogen sulfide <=> L-Cysteine + Orthophosphate (R07274, EC 2.5.1.47). Catalysed by cysteine synthase: WN53_14350, WN53_26565.
- O-Acetyl-L-serine => S-Sulfo-L-cysteine. O-Acetyl-L-serine + Thiosulfate <=> S-Sulfo-L-cysteine + Acetate (R03132, EC 2.5.1.144). Catalysed by S-sulfo-L-cysteine synthase (O-acetyl-L-serine-dependent): cysM (WN53_26615).
- L-Histidinol => L-Histidine. L-Histidinol + 2 NAD+ + H2O <=> L-Histidine + 2 NADH + 2 H+ (R01158, EC 1.1.1.23). Catalysed by histidinol dehydrogenase: hisD.
- L-Leucine <=> 4-Methyl-2-oxopentanoate. L-Leucine + 2-Oxoglutarate <=> 4-Methyl-2-oxopentanoate + L-Glutamate (R01090, EC 2.6.1.42). Catalysed by branched-chain amino acid aminotransferase: WN53_06790.

Modules complete in this genome:
- Valine/isoleucine biosynthesis, pyruvate => valine / 2-oxobutanoate => isoleucine (M00019)
- Serine biosynthesis, glycerate-3P => serine (M00020)
- Cysteine biosynthesis, serine => cysteine (M00021)
- Shikimate pathway, phosphoenolpyruvate + erythrose-4P => chorismate (M00022)
- Tryptophan biosynthesis, chorismate => tryptophan (M00023)
- Phenylalanine biosynthesis, chorismate => phenylpyruvate => phenylalanine (M00024)
- Tyrosine biosynthesis, chorismate => HPP => tyrosine (M00025)
- Histidine biosynthesis, PRPP => histidine (M00026)
- Ornithine biosynthesis, glutamate => ornithine (M00028)
- Citrate cycle, first carbon oxidation, oxaloacetate => 2-oxoglutarate (M00010)
- Glycolysis, core module involving three-carbon compounds (M00002)
- PRPP biosynthesis, ribose-5P => PRPP (M00005)
- Pentose phosphate pathway, non-oxidative phase, fructose-6P => ribose-5P (M00007)
- Proline biosynthesis, glutamate => proline (M00015)
- Lysine biosynthesis, succinyl-DAP pathway, aspartate => lysine (M00016)
- Methionine biosynthesis, aspartate => homoserine => methionine (M00017)
- Threonine biosynthesis, aspartate => homoserine => threonine (M00018)
- Isoleucine biosynthesis, threonine => 2-oxobutanoate => isoleucine (M00570)
- Leucine biosynthesis, 2-oxoisovalerate => 2-oxoisocaproate (M00432)
- Arginine biosynthesis, ornithine => arginine (M00844)
